Heme synthesis in Acinetobacter baumannii Ab11111
Subsystem of AGORA2 Acinetobacter baumannii Ab11111, a genome-scale metabolic model of Acinetobacter baumannii Ab11111, version 2.01. It holds 9 reactions and 8 genes.

reaction | equation | compartment | EC | gene rule | PMID
FCLTc: Ferrochelatase, Cytosol | Fe2+ + Protoporphyrin → 2 H+ + Protoheme | cytosol | - | W9G_RS21675 | -
HEMEOS: Heme O synthase | Farnesyl diphosphate + H2O + Protoheme → Heme O + Diphosphate | cytosol | 2.5.1.- | W9G_RS11485 | -
G1SAT: glutamate-1-semialdehyde aminotransferase | L-Glutamate 1-semialdehyde ⇌ 5-Amino-4-oxopentanoate | cytosol | 5.4.3.8 | W9G_RS09985 | -
PPBNGS: Porphobilinogen Synthase | 2 5-Amino-4-oxopentanoate → 2 H2O + H+ + Porphobilinogen | cytosol | 4.2.1.24 | W9G_RS19225 | -
HMBS: Hydroxymethylbilane Synthase | H2O + 4 Porphobilinogen → Hydroxymethylbilane + 4 Ammonium | cytosol | 2.5.1.61, 4.3.1.8 | W9G_RS22270 | -
UPP3S: Uroporphyrinogen-Iii Synthase | Hydroxymethylbilane → H2O + Uroporphyrinogen III | cytosol | 4.2.1.75 | W9G_RS22265 | -
UPPDC1: Uroporphyrinogen Decarboxylase (Uroporphyrinogen Iii) | 4 H+ + Uroporphyrinogen III → 4 CO2 + Coproporphyrinogen III | cytosol | 4.1.1.37 | W9G_RS10470 | -
CPPPGO: Coproporphyrinogen Oxidase (O2 Required) | Coproporphyrinogen III + 2 H+ + O2 → 2 CO2 + 2 H2O + Protoporphyrinogen IX | cytosol | 1.3.3.3 | W9G_RS06550 | -
UPPDC2b: uroporphyrinogen decarboxylase (uroporphyrinogen I) | UroporphyrinogenI + 4 H+ → 4 CO2 + Coproporphyrinogen I | cytosol | 4.1.1.37 | W9G_RS10470 | -

Genes: W9G_RS06550, W9G_RS21675, W9G_RS09985, W9G_RS11485, W9G_RS22270, W9G_RS19225, W9G_RS22265, W9G_RS10470